Metabolic pathways - Streptococcus suis YB51 (serotype 3) (part 3 of 4)
KEGG pathway ssuy01100
Organism: Streptococcus suis YB51 (serotype 3) (Prokaryotes > Bacteria > Bacilli > Streptococcus)
The steps and any description are KEGG's general ones. This genome's genes are matched to them by orthology.

Further reactions:
Enzyme N6-(dihydrolipoyl)lysine <=> Enzyme N6-(lipoyl)lysine. Enzyme N6-(dihydrolipoyl)lysine + NAD+ <=> Enzyme N6-(lipoyl)lysine + NADH + H+ (R07618, EC 1.8.1.4). Catalysed by dihydrolipoyl dehydrogenase: YB51_8330.
D-Fructose 6-phosphate <=> D-Mannose 6-phosphate. D-Mannose 6-phosphate <=> D-Fructose 6-phosphate (R00772, EC 5.3.1.8). Catalysed by mannose-6-phosphate isomerase: YB51_7140.
Pyruvate <=> L-Alanine. L-Alanine + 2-Oxoglutarate <=> Pyruvate + L-Glutamate (R00258, EC 2.6.1.2). Catalysed by alanine-synthesizing transaminase: YB51_1740.
Anthraniloyl-CoA <=> 2-Methylquinolin-4-ol. Anthraniloyl-CoA + 2 Malonyl-CoA <=> 2-Methylquinolin-4-ol + 3 CO2 + 3 CoA (R12049, EC 2.3.1.-). Catalysed by acyl carrier protein: YB51_0135, YB51_8110.
2-Dehydropantoate <=> (R)-Pantoate. (R)-Pantoate + NADP+ <=> 2-Dehydropantoate + NADPH + H+ (R02472, EC 1.1.1.169). Catalysed by 2-dehydropantoate 2-reductase: YB51_3285.
5,10-Methylenetetrahydrofolate <=> 5-Methyltetrahydrofolate. 5-Methyltetrahydrofolate + NAD+ <=> 5,10-Methylenetetrahydrofolate + NADH + H+ (R07168, EC 1.5.1.54). Catalysed by methylenetetrahydrofolate reductase (NADH): YB51_7975.
2-Oxo-3-hydroxy-4-phosphobutanoate <=> O-Phospho-4-hydroxy-L-threonine. O-Phospho-4-hydroxy-L-threonine + 2-Oxoglutarate <=> 2-Oxo-3-hydroxy-4-phosphobutanoate + L-Glutamate (R05085, EC 2.6.1.52). Catalysed by phosphoserine aminotransferase: YB51_4090.
Thiamin monophosphate <=> Thiamine. Thiamin monophosphate + H2O <=> Thiamine + Orthophosphate (R02135, EC 3.1.3.100). Catalysed by ribosome biogenesis GTPase / thiamine phosphate phosphatase: YB51_9205.
Thiamine <=> Thiamin diphosphate. ATP + Thiamine <=> AMP + Thiamin diphosphate (R00619, EC 2.7.6.2). Catalysed by thiamine pyrophosphokinase: YB51_9195.
UDP-N-acetyl-alpha-D-glucosamine <=> UDP-2-acetamido-4-dehydro-2,6-dideoxyglucose. UDP-N-acetyl-alpha-D-glucosamine <=> UDP-2-acetamido-4-dehydro-2,6-dideoxyglucose + H2O (R10266, EC 4.2.1.135). Catalysed by UDP-N-acetylglucosamine 4,6-dehydratase: YB51_3665.
L-Threonine <=> 2-Oxobutanoate. L-Threonine <=> 2-Oxobutanoate + Ammonia (R00996, EC 4.3.1.19). Catalysed by threonine dehydratase: YB51_8555.
(Gal)1 (GlcNAc)2 (S)1 <=> (Gal)1 (GlcNAc)1 (S)1. G13074 + H2O <=> G01391 + N-Acetyl-D-glucosamine (R07809, EC 3.2.1.52). Catalysed by hexosaminidase: YB51_3895.
(Gal)1 (GlcNAc)2 (S)2 <=> (Gal)1 (GlcNAc)1 (S)1. G13073 + H2O <=> G01391 + N-Acetyl-D-glucosamine 6-sulfate (R07810, EC 3.2.1.52). Catalysed by hexosaminidase: YB51_3895.
Ammonia <=> L-Glutamine. ATP + L-Glutamate + Ammonia <=> ADP + Orthophosphate + L-Glutamine (R00253, EC 6.3.1.2). Catalysed by glutamine synthetase: YB51_0805.
O-Phospho-L-homoserine <=> L-Threonine. O-Phospho-L-homoserine + H2O <=> L-Threonine + Orthophosphate (R01466, EC 4.2.3.1). Catalysed by threonine synthase: YB51_1400.
D-Galacturonate <=> D-Tagaturonate (R01983, EC 5.3.1.12). Catalysed by glucuronate isomerase: YB51_5810.
L-Serine <=> Pyruvate. L-Serine <=> Pyruvate + Ammonia (R00220, EC 4.3.1.17, 4.3.1.19). Catalysed by L-serine dehydratase: YB51_9870, YB51_9875; threonine dehydratase: YB51_8555.
Decaprenol phosphate + UDP-N-acetyl-D-glucosamine <=> GlcNAc-pyrophosphoryldecaprenol. UDP-N-acetyl-D-glucosamine + Decaprenol phosphate <=> UMP + GlcNAc-pyrophosphoryldecaprenol (R12075, EC 2.7.8.35). Catalysed by UDP-GlcNAc:undecaprenyl-phosphate/decaprenyl-phosphate GlcNAc-1-phosphate transferase: YB51_8520.
1D-myo-Inositol 3-phosphate <=> myo-Inositol. 1D-myo-Inositol 3-phosphate + H2O <=> myo-Inositol + Orthophosphate (R01187, EC 3.1.3.25). Catalysed by myo-inositol-1(or 4)-monophosphatase: YB51_5580.
Dihydrolipoylprotein <=> Lipoylprotein. Dihydrolipoylprotein + NAD+ <=> Lipoylprotein + NADH + H+ (R03815, EC 1.8.1.4). Catalysed by dihydrolipoyl dehydrogenase: YB51_8330.
1-Acyl-sn-glycerol 3-phosphate <=> Phosphatidate. Phosphatidate + CoA <=> 1-Acyl-sn-glycerol 3-phosphate + Acyl-CoA (R02241, EC 2.3.1.51). Catalysed by 1-acyl-sn-glycerol-3-phosphate acyltransferase: YB51_4030.
(S)-1-Pyrroline-5-carboxylate <=> L-Proline. L-Proline + NAD+ <=> (S)-1-Pyrroline-5-carboxylate + NADH + H+ (R01248, EC 1.5.1.2). Catalysed by pyrroline-5-carboxylate reductase: YB51_3620.
alpha-D-Glucose 6-phosphate <=> D-Glucose 1-phosphate. D-Glucose 1-phosphate <=> alpha-D-Glucose 6-phosphate (R00959, EC 5.4.2.2). Catalysed by phosphoglucomutase: YB51_4205.
Phosphatidate <=> CDP-diacylglycerol. CTP + Phosphatidate <=> Diphosphate + CDP-diacylglycerol (R01799, EC 2.7.7.41). Catalysed by phosphatidate cytidylyltransferase: YB51_8905.
Dihydrolipoylprotein <=> Enzyme N6-(dihydrolipoyl)lysine. Dihydrolipoylprotein + Lipoyl-carrier protein E2 <=> Glycine cleavage system H + Enzyme N6-(dihydrolipoyl)lysine (R12432, EC 2.3.1.204). Catalysed by lipoyl-[GcvH]:protein N-lipoyltransferase: YB51_1515.
L-Arogenate <=> L-Phenylalanine. L-Arogenate <=> L-Phenylalanine + H2O + CO2 (R00691, EC 4.2.1.51). Catalysed by prephenate dehydratase: YB51_3770.
UDP-alpha-D-galactose <=> UDP-alpha-D-galactofuranose (R00505, EC 5.4.99.9). Catalysed by UDP-galactopyranose mutase: YB51_3790.
D-Ribose 5-phosphate <=> 5-Phospho-alpha-D-ribose 1-diphosphate. ATP + D-Ribose 5-phosphate <=> AMP + 5-Phospho-alpha-D-ribose 1-diphosphate (R01049, EC 2.7.6.1). Catalysed by ribose-phosphate pyrophosphokinase: YB51_0115, YB51_5390.
2-Oxoadipate <=> Glutaryl-CoA. 2-Oxoadipate + CoA + NAD+ <=> Glutaryl-CoA + CO2 + NADH + H+ (R01933, EC 1.2.1.-). Catalysed by dihydrolipoyl dehydrogenase: YB51_8330.
Malonyl-[acyl-carrier protein] + Hexadecanoyl-[acp] <=> 3-Oxostearoyl-[acp]. Hexadecanoyl-[acp] + Malonyl-[acyl-carrier protein] <=> 3-Oxostearoyl-[acp] + Acyl-carrier protein + CO2 (R07762, EC 2.3.1.179). Catalysed by 3-oxoacyl-[acyl-carrier-protein] synthase II: YB51_8090.
3-Oxostearoyl-[acp] <=> (3R)-3-Hydroxyoctadecanoyl-[acyl-carrier protein]. 3-Oxostearoyl-[acp] + NADPH + H+ <=> (3R)-3-Hydroxyoctadecanoyl-[acyl-carrier protein] + NADP+ (R07763, EC 1.1.1.100). Catalysed by 3-oxoacyl-[acyl-carrier protein] reductase: YB51_7045, YB51_8095.
(3R)-3-Hydroxyoctadecanoyl-[acyl-carrier protein] <=> (2E)-Octadecenoyl-[acp]. (3R)-3-Hydroxyoctadecanoyl-[acyl-carrier protein] <=> (2E)-Octadecenoyl-[acp] + H2O (R07764, EC 2.3.1.-, 4.2.1.-). Catalysed by 3-hydroxyacyl-[acyl-carrier-protein] dehydratase: YB51_8080.
(2E)-Octadecenoyl-[acp] <=> Octadecanoyl-[acyl-carrier protein]. (2E)-Octadecenoyl-[acp] + NADH + H+ <=> Octadecanoyl-[acyl-carrier protein] + NAD+ (R07765, EC 1.3.1.9). Catalysed by enoyl-[acyl-carrier protein] reductase II: YB51_8105.
Octanoic acid <=> [Lipoyl-carrier protein E2]-N6-octanoyl-L-lysine. ATP + Octanoic acid + Lipoyl-carrier protein E2 <=> [Lipoyl-carrier protein E2]-N6-octanoyl-L-lysine + AMP + Diphosphate (R12429, EC 6.3.1.20). Catalysed by lipoate---protein ligase: YB51_8235.
Retinol <=> Retinal. Retinol + NAD+ <=> Retinal + NADH + H+ (R02124, EC 1.1.1.1). Catalysed by alcohol dehydrogenase, propanol-preferring: YB51_1390.
CoA <=> Acyl-carrier protein. CoA + Apo-[acyl-carrier protein] <=> Adenosine 3',5'-bisphosphate + Acyl-carrier protein (R01625, EC 2.7.8.7). Catalysed by holo-[acyl-carrier protein] synthase: YB51_8145.
Propanoyl-CoA <=> Propanoyl phosphate. Propanoyl-CoA + Orthophosphate <=> Propanoyl phosphate + CoA (R00921, EC 2.3.1.8). Catalysed by phosphate acetyltransferase: YB51_5365.
L-Glutamate <=> L-Glutamine. L-Glutamine + H2O <=> L-Glutamate + Ammonia (R00256, EC 6.3.5.5). Catalysed by carbamoyl-phosphate synthase large subunit: YB51_4580, YB51_4585; carbamoyl-phosphate synthase small subunit: YB51_4575.
L-Glutamate <=> D-Glutamate (R00260, EC 5.1.1.3). Catalysed by glutamate racemase: YB51_7645.
Pyridoxine <=> Pyridoxine phosphate. ATP + Pyridoxine <=> ADP + Pyridoxine phosphate (R01909, EC 2.7.1.35). Catalysed by pyridoxine kinase: YB51_1580, YB51_7005.
Glycine <=> L-Threonine. L-Threonine <=> Glycine + Acetaldehyde (R00751, EC 4.1.2.48). Catalysed by threonine aldolase: YB51_4500.
Ammonia <=> Carbamoyl phosphate. ATP + Ammonia + HCO3- <=> ADP + Carbamoyl phosphate + H2O (R00150, EC 2.7.2.2). Catalysed by carbamate kinase: YB51_3880.
Acetyl phosphate <=> Acetate. Acetyl phosphate + H2O <=> Acetate + Orthophosphate (R00317, EC 3.6.1.7). Catalysed by acylphosphatase: YB51_7685.
Pyruvate <=> Acetyl-CoA. Pyruvate + CoA + NAD+ <=> Acetyl-CoA + CO2 + NADH + H+ (R00209, EC 1.2.1.104). Catalysed by pyruvate dehydrogenase E1 component subunit alpha: YB51_8345; pyruvate dehydrogenase E1 component subunit beta: YB51_8340; dihydrolipoyl dehydrogenase: YB51_8330; pyruvate dehydrogenase E2 component (dihydrolipoyllysine-residue acetyltransferase): YB51_8335.
Pyruvate <=> Acetyl-CoA. Acetyl-CoA + Formate <=> CoA + Pyruvate (R00212, EC 2.3.1.54). Catalysed by formate C-acetyltransferase: YB51_0975.
Pyruvate <=> (S)-Lactate. (S)-Lactate + NAD+ <=> Pyruvate + NADH + H+ (R00703, EC 1.1.1.27). Catalysed by L-lactate dehydrogenase: YB51_5440.
Pyruvate <=> L-Cysteine. L-Cysteine + H2O <=> Hydrogen sulfide + Pyruvate + Ammonia (R00782, EC 4.4.1.13). Catalysed by cysteine-S-conjugate beta-lyase: YB51_6905.
L-Cystine <=> Thiocysteine. L-Cystine + H2O <=> Pyruvate + Ammonia + Thiocysteine (R02408, EC 4.4.1.13). Catalysed by cysteine-S-conjugate beta-lyase: YB51_6905.
D-Alanine <=> D-Alanyl-D-alanine. ATP + 2 D-Alanine <=> ADP + Orthophosphate + D-Alanyl-D-alanine (R01150, EC 6.3.2.4). Catalysed by D-alanine-D-alanine ligase: YB51_3140.
D-Alanine <=> O-D-Alanyl-poly(ribitol phosphate). ATP + D-Alanine + Poly(ribitol phosphate) <=> AMP + Diphosphate + O-D-Alanyl-poly(ribitol phosphate) (R02718, EC 6.1.1.13). Catalysed by D-alanine--poly(phosphoribitol) ligase subunit 1: YB51_3955; D-alanine--poly(phosphoribitol) ligase subunit 2: YB51_3965.
L-Cysteine + [Enzyme]-cysteine <=> [Enzyme]-S-sulfanylcysteine. [Enzyme]-cysteine + L-Cysteine <=> [Enzyme]-S-sulfanylcysteine + L-Alanine (R07460, EC 2.8.1.7). Catalysed by cysteine desulfurase: YB51_4510, YB51_5395.
Phosphoenolpyruvate <=> Pyruvate. Nucleoside triphosphate + Pyruvate <=> NDP + Phosphoenolpyruvate (R02320, EC 2.7.1.40). Catalysed by pyruvate kinase: YB51_6320.
2-Oxoglutarate <=> Succinyl-CoA. 2-Oxoglutarate + CoA + NAD+ <=> Succinyl-CoA + CO2 + NADH + H+ (R08549, EC 1.2.1.105). Catalysed by dihydrolipoyl dehydrogenase: YB51_8330.
2-Phenylacetamide <=> Phenylacetic acid. 2-Phenylacetamide + H2O <=> Phenylacetic acid + Ammonia (R02540, EC 3.5.1.4). Catalysed by amidase: YB51_1520.
GTP <=> Guanosine 3'-diphosphate 5'-triphosphate. ATP + GTP <=> AMP + Guanosine 3'-diphosphate 5'-triphosphate (R00429, EC 2.7.6.5). Catalysed by GTP diphosphokinase / guanosine-3',5'-bis(diphosphate) 3'-diphosphatase: YB51_9595; GTP pyrophosphokinase: YB51_5380.
Guanosine 3',5'-bis(diphosphate) <=> GDP. Guanosine 3',5'-bis(diphosphate) + H2O <=> GDP + Diphosphate (R00336, EC 3.1.7.2). Catalysed by GTP diphosphokinase / guanosine-3',5'-bis(diphosphate) 3'-diphosphatase: YB51_9595.
GDP <=> GTP. GTP + Pyruvate <=> GDP + Phosphoenolpyruvate (R00430, EC 2.7.1.40). Catalysed by pyruvate kinase: YB51_6320.
Guanine <=> GMP. GMP + Diphosphate <=> Guanine + 5-Phospho-alpha-D-ribose 1-diphosphate (R01229, EC 2.4.2.8). Catalysed by hypoxanthine phosphoribosyltransferase: YB51_0070.
Xanthine <=> Xanthosine 5'-phosphate. Xanthosine 5'-phosphate + Diphosphate <=> Xanthine + 5-Phospho-alpha-D-ribose 1-diphosphate (R02142, EC 2.4.2.8). Catalysed by hypoxanthine phosphoribosyltransferase: YB51_0070.
Xanthosine 5'-phosphate <=> Xanthosine. Xanthosine 5'-phosphate + H2O <=> Xanthosine + Orthophosphate (R02719, EC 3.1.3.5). Catalysed by 5'-nucleotidase: YB51_6805; 2',3'-cyclic-nucleotide 2'-phosphodiesterase / 3'-nucleotidase / 5'-nucleotidase: YB51_5120; 5'-nucleotidase / UDP-sugar diphosphatase: YB51_9655.
Xanthosine <=> Xanthine. Xanthosine + Orthophosphate <=> Xanthine + alpha-D-Ribose 1-phosphate (R02297, EC 2.4.2.1). Catalysed by purine-nucleoside phosphorylase: YB51_6460; purine-nucleoside phosphorylase: YB51_6455.
dGTP <=> dGMP. dGTP + H2O <=> dGMP + Diphosphate (R01855, EC 3.6.1.-). Catalysed by XTP/dITP diphosphohydrolase: YB51_7640.
Deoxyguanosine <=> dGMP. dGMP + H2O <=> Deoxyguanosine + Orthophosphate (R01968, EC 3.1.3.5). Catalysed by 5'-nucleotidase: YB51_6805; 2',3'-cyclic-nucleotide 2'-phosphodiesterase / 3'-nucleotidase / 5'-nucleotidase: YB51_5120; 5'-nucleotidase / UDP-sugar diphosphatase: YB51_9655.
Deoxyguanosine <=> Guanine. Deoxyguanosine + Orthophosphate <=> Guanine + 2-Deoxy-D-ribose 1-phosphate (R01969, EC 2.4.2.1). Catalysed by purine-nucleoside phosphorylase: YB51_6460; purine-nucleoside phosphorylase: YB51_6455.
GTP <=> dGTP. GTP + Formate <=> dGTP + CO2 + H2O (R11633, EC 1.1.98.6). Catalysed by ribonucleoside-triphosphate reductase (formate): YB51_9665.
Dihydrofolate <=> Folate. Dihydrofolate + NAD+ <=> Folate + NADH + H+ (R02235, EC 1.5.1.3). Catalysed by dihydrofolate reductase: YB51_4795.
Folate <=> Tetrahydrofolate. Tetrahydrofolate + 2 NAD+ <=> Folate + 2 NADH + 2 H+ (R00937, EC 1.5.1.3). Catalysed by dihydrofolate reductase: YB51_4795.
Folinic acid <=> 5,10-Methenyltetrahydrofolate. ATP + Folinic acid + H+ <=> ADP + Orthophosphate + 5,10-Methenyltetrahydrofolate (R02301, EC 6.3.3.2). Catalysed by 5-formyltetrahydrofolate cyclo-ligase: YB51_9390.
Tetrahydrofolate <=> 10-Formyltetrahydrofolate. L-Methionyl-tRNA + 10-Formyltetrahydrofolate <=> Tetrahydrofolate + N-Formylmethionyl-tRNA (R03940, EC 2.1.2.9). Catalysed by methionyl-tRNA formyltransferase: YB51_2070.
Tetrahydrofolate <=> 5,10-Methenyltetrahydrofolate. 5'-Phosphoribosylglycinamide + 5,10-Methenyltetrahydrofolate + H2O <=> 5'-Phosphoribosyl-N-formylglycinamide + Tetrahydrofolate (R04326, EC 2.1.2.2). Catalysed by phosphoribosylglycinamide formyltransferase 1: YB51_0160.
Folate <=> Tetrahydrofolate. Tetrahydrofolate + 2 NADP+ <=> Folate + 2 NADPH + 2 H+ (R00940, EC 1.5.1.3). Catalysed by dihydrofolate reductase: YB51_4795.
Dihydrofolate <=> Folate. Dihydrofolate + NADP+ <=> Folate + NADPH + H+ (R02236, EC 1.5.1.3). Catalysed by dihydrofolate reductase: YB51_4795.
L-Methionine <=> Methanethiol. O-Acetyl-L-homoserine + Methanethiol <=> L-Methionine + Acetate (R00651, EC 2.5.1.49). Catalysed by O-acetylhomoserine (thiol)-lyase: YB51_5255.
Adenosine <=> Adenine. Adenosine + Orthophosphate <=> Adenine + alpha-D-Ribose 1-phosphate (R01561, EC 2.4.2.1). Catalysed by purine-nucleoside phosphorylase: YB51_6460; purine-nucleoside phosphorylase: YB51_6455.
AMP <=> Adenine. AMP + Diphosphate <=> Adenine + 5-Phospho-alpha-D-ribose 1-diphosphate (R00190, EC 2.4.2.7). Catalysed by adenine phosphoribosyltransferase: YB51_3370.
dATP <=> dADP. dATP + Pyruvate <=> dADP + Phosphoenolpyruvate (R01138, EC 2.7.1.40). Catalysed by pyruvate kinase: YB51_6320.
dADP <=> dAMP. ATP + dAMP <=> ADP + dADP (R01547, EC 2.7.4.3). Catalysed by adenylate kinase: YB51_0485.
dAMP <=> Deoxyadenosine. dAMP + H2O <=> Deoxyadenosine + Orthophosphate (R02088, EC 3.1.3.5). Catalysed by 5'-nucleotidase: YB51_6805; 2',3'-cyclic-nucleotide 2'-phosphodiesterase / 3'-nucleotidase / 5'-nucleotidase: YB51_5120; 5'-nucleotidase / UDP-sugar diphosphatase: YB51_9655.
Deoxyadenosine <=> Deoxyinosine. Deoxyadenosine + H2O <=> Deoxyinosine + Ammonia (R02556, EC 3.5.4.4). Catalysed by adenosine deaminase: YB51_6350.
Deoxyadenosine <=> Adenine. Deoxyadenosine + Orthophosphate <=> Adenine + 2-Deoxy-D-ribose 1-phosphate (R02557, EC 2.4.2.1). Catalysed by purine-nucleoside phosphorylase: YB51_6460; purine-nucleoside phosphorylase: YB51_6455.
ATP <=> dATP. ATP + Formate <=> dATP + CO2 + H2O (R11634, EC 1.1.98.6). Catalysed by ribonucleoside-triphosphate reductase (formate): YB51_9665.
L-Methionine <=> L-Methionine S-oxide. L-Methionine + Thioredoxin disulfide + H2O <=> L-Methionine S-oxide + Thioredoxin (R02025, EC 1.8.4.14). Catalysed by L-methionine (R)-S-oxide reductase: YB51_7270.
1-(5'-Phosphoribosyl)-5-amino-4-imidazolecarboxamide <=> 5-Amino-4-imidazolecarboxyamide. 1-(5'-Phosphoribosyl)-5-amino-4-imidazolecarboxamide + Diphosphate <=> 5-Amino-4-imidazolecarboxyamide + 5-Phospho-alpha-D-ribose 1-diphosphate (R04378, EC 2.4.2.7). Catalysed by adenine phosphoribosyltransferase: YB51_3370.
Hypoxanthine <=> Deoxyinosine. Deoxyinosine + Orthophosphate <=> Hypoxanthine + 2-Deoxy-D-ribose 1-phosphate (R02748, EC 2.4.2.1). Catalysed by purine-nucleoside phosphorylase: YB51_6460; purine-nucleoside phosphorylase: YB51_6455.
IMP <=> Hypoxanthine. IMP + Diphosphate <=> Hypoxanthine + 5-Phospho-alpha-D-ribose 1-diphosphate (R01132, EC 2.4.2.8). Catalysed by hypoxanthine phosphoribosyltransferase: YB51_0070.
IMP <=> GMP. IMP + Ammonia + NADP+ <=> GMP + NADPH + H+ (R01134, EC 1.7.1.7). Catalysed by GMP reductase: YB51_4705.
Dimethylallyl diphosphate <=> tRNA containing 6-isopentenyladenosine. Dimethylallyl diphosphate + tRNA adenine <=> Diphosphate + tRNA containing 6-isopentenyladenosine (R01122, EC 2.5.1.75). Catalysed by tRNA dimethylallyltransferase: YB51_3325.
3-Methyl-2-oxobutanoic acid <=> L-Valine. L-Valine + Pyruvate <=> 3-Methyl-2-oxobutanoic acid + L-Alanine (R01215, EC 2.6.1.66). Catalysed by alanine-synthesizing transaminase: YB51_1740.
2-Oxobutanoate <=> Propanoyl-CoA. 2-Oxobutanoate + CoA <=> Propanoyl-CoA + Formate (R06987, EC 2.3.1.54). Catalysed by formate C-acetyltransferase: YB51_0975.
D-Fructose <=> D-Fructose 6-phosphate. ATP + D-Fructose <=> ADP + D-Fructose 6-phosphate (R00760, EC 2.7.1.4). Catalysed by fructokinase: YB51_8160.
D-Fructose 1-phosphate <=> Glycerone phosphate. D-Fructose 1-phosphate <=> Glycerone phosphate + D-Glyceraldehyde (R02568, EC 4.1.2.13). Catalysed by fructose-bisphosphate aldolase, class II: YB51_1695.
D-Fructose 1-phosphate <=> D-Fructose 1,6-bisphosphate. ATP + D-Fructose 1-phosphate <=> ADP + D-Fructose 1,6-bisphosphate (R13203, EC 2.7.1.56). Catalysed by 1-phosphofructokinase: YB51_4740.
D-Mannose <=> D-Mannose 6-phosphate. Protein N(pi)-phospho-L-histidine + D-Mannose <=> Protein histidine + D-Mannose 6-phosphate (R02630, EC 2.7.1.191). Catalysed by mannose PTS system EIIA component: YB51_2355; mannose PTS system EIIAB component: YB51_2340, YB51_7990; mannose PTS system EIIC component: YB51_2345, YB51_7995; mannose PTS system EIID component: YB51_2350, YB51_8000.
D-Fructose <=> D-Fructose 1-phosphate. Protein N(pi)-phospho-L-histidine + D-Fructose <=> Protein histidine + D-Fructose 1-phosphate (R03232, EC 2.7.1.202). Catalysed by fructose PTS system EIIBC or EIIC component: YB51_4745.
alpha-D-Glucose <=> beta-D-Glucose (R01602, EC 5.1.3.3). Catalysed by aldose 1-epimerase: YB51_2360.
beta-D-Glucose <=> beta-D-Glucose 6-phosphate. ATP + beta-D-Glucose <=> ADP + beta-D-Glucose 6-phosphate (R01600, EC 2.7.1.2). Catalysed by glucokinase: YB51_4780.
alpha-D-Glucose 6-phosphate <=> alpha-D-Glucose. Protein N(pi)-phospho-L-histidine + D-Glucose <=> Protein histidine + alpha-D-Glucose 6-phosphate (R02738, EC 2.7.1.199). Catalysed by glucose PTS system EIICB or EIICBA component: YB51_2890.
CTP <=> CMP. CTP + H2O <=> CMP + Diphosphate (R00515, EC 3.6.1.-). Catalysed by nucleoside triphosphate pyrophosphatase: YB51_5115.
CMP <=> Cytidine. CMP + H2O <=> Cytidine + Orthophosphate (R00511, EC 3.1.3.5, 3.1.3.-). Catalysed by 5'-nucleotidase: YB51_6805; 2',3'-cyclic-nucleotide 2'-phosphodiesterase / 3'-nucleotidase / 5'-nucleotidase: YB51_5120; 5'-nucleotidase / UDP-sugar diphosphatase: YB51_9655; pyrimidine 5'-nucleotidase: YB51_4370.
Cytidine <=> Uridine. Cytidine + H2O <=> Uridine + Ammonia (R01878, EC 3.5.4.5). Catalysed by cytidine deaminase: YB51_5480, YB51_6155.
Cytidine <=> Cytosine. Cytidine + Orthophosphate <=> Cytosine + alpha-D-Ribose 1-phosphate (R02296, EC 2.4.2.2). Catalysed by pyrimidine-nucleoside phosphorylase: YB51_5490.
CMP <=> Cytidine. ATP + Cytidine <=> ADP + CMP (R00513, EC 2.7.1.48). Catalysed by uridine kinase: YB51_7290.
CMP <=> Cytidine. UTP + Cytidine <=> UDP + CMP (R00516). Catalysed by uridine kinase: YB51_7290.
CMP <=> Cytidine. GTP + Cytidine <=> GDP + CMP (R00517, EC 2.7.1.48). Catalysed by uridine kinase: YB51_7290.
CMP <=> Cytidine. dATP + Cytidine <=> dADP + CMP (R01548). Catalysed by uridine kinase: YB51_7290.
CMP <=> Cytidine. dGTP + Cytidine <=> dGDP + CMP (R02091). Catalysed by uridine kinase: YB51_7290.
CMP <=> Cytidine. dCTP + Cytidine <=> dCDP + CMP (R02371). Catalysed by uridine kinase: YB51_7290.
CMP <=> Cytidine. dUTP + Cytidine <=> dUDP + CMP (R02372). Catalysed by uridine kinase: YB51_7290.
CDP <=> CMP. ATP + CMP <=> ADP + CDP (R00512, EC 2.7.4.25). Catalysed by CMP/dCMP kinase: YB51_3535.
dUDP <=> dUMP. ATP + dUMP <=> ADP + dUDP (R02098, EC 2.7.4.9). Catalysed by dTMP kinase: YB51_4070.
dUMP <=> dCMP. dCMP + H2O <=> dUMP + Ammonia (R01663, EC 3.5.4.12). Catalysed by dCMP deaminase: dCMP deaminase (YB51_7230).
dUTP <=> UTP. UTP + Formate <=> dUTP + CO2 + H2O (R11635, EC 1.1.98.6). Catalysed by ribonucleoside-triphosphate reductase (formate): YB51_9665.
CTP <=> dCTP. CTP + Formate <=> dCTP + CO2 + H2O (R11636, EC 1.1.98.6). Catalysed by ribonucleoside-triphosphate reductase (formate): YB51_9665.
L-Serine <=> Dehydroalanine. L-Serine <=> Dehydroalanine + H2O (R00590, EC 4.3.1.17). Catalysed by L-serine dehydratase: YB51_9870, YB51_9875.
L-Serine <=> 5,10-Methylenetetrahydromethanopterin. L-Serine + 5,6,7,8-Tetrahydromethanopterin <=> 5,10-Methylenetetrahydromethanopterin + Glycine + H2O (R09099, EC 2.1.2.1). Catalysed by glycine hydroxymethyltransferase: YB51_4865.
Chitobiose <=> N-Acetyl-D-glucosamine. Chitobiose + H2O <=> 2 N-Acetyl-D-glucosamine (R00022, EC 3.2.1.52). Catalysed by beta-N-acetylhexosaminidase: YB51_5785, YB51_5790; hexosaminidase: YB51_3895.
Hydroxyproline <=> L-1-Pyrroline-3-hydroxy-5-carboxylate. Hydroxyproline + NAD+ <=> L-1-Pyrroline-3-hydroxy-5-carboxylate + NADH + H+ (R03291, EC 1.5.1.2). Catalysed by pyrroline-5-carboxylate reductase: YB51_3620.
Hydroxyproline <=> L-1-Pyrroline-3-hydroxy-5-carboxylate. Hydroxyproline + NADP+ <=> L-1-Pyrroline-3-hydroxy-5-carboxylate + NADPH + H+ (R03293, EC 1.5.1.2). Catalysed by pyrroline-5-carboxylate reductase: YB51_3620.
alpha-D-Ribose 1-phosphate <=> D-Ribose 5-phosphate (R01057, EC 5.4.2.2, 5.4.2.7). Catalysed by phosphoglucomutase: YB51_4205; phosphopentomutase: YB51_6470.
UMP <=> UTP. UTP + H2O <=> UMP + Diphosphate (R00662, EC 3.6.1.-). Catalysed by nucleoside triphosphate pyrophosphatase: YB51_5115.
UMP <=> Uridine. UMP + H2O <=> Uridine + Orthophosphate (R00963, EC 3.1.3.5, 3.1.3.-). Catalysed by 5'-nucleotidase: YB51_6805; 2',3'-cyclic-nucleotide 2'-phosphodiesterase / 3'-nucleotidase / 5'-nucleotidase: YB51_5120; 5'-nucleotidase / UDP-sugar diphosphatase: YB51_9655; pyrimidine 5'-nucleotidase: YB51_4370.
UMP <=> Uracil. UMP + Diphosphate <=> Uracil + 5-Phospho-alpha-D-ribose 1-diphosphate (R00966, EC 2.4.2.9). Catalysed by uracil phosphoribosyltransferase: YB51_6865; pyrimidine operon attenuation protein / uracil phosphoribosyltransferase: YB51_4565.
UMP <=> Uridine. UTP + Uridine <=> UDP + UMP (R00967). Catalysed by uridine kinase: YB51_7290.
UMP <=> Uridine. GTP + Uridine <=> GDP + UMP (R00968, EC 2.7.1.48). Catalysed by uridine kinase: YB51_7290.
UMP <=> Uridine. ITP + Uridine <=> IDP + UMP (R00970). Catalysed by uridine kinase: YB51_7290.
UMP <=> Uridine. dGTP + Uridine <=> dGDP + UMP (R01880). Catalysed by uridine kinase: YB51_7290.
UMP <=> Uridine. dTTP + Uridine <=> dTDP + UMP (R02097). Catalysed by uridine kinase: YB51_7290.
UMP <=> Uridine. dCTP + Uridine <=> dCDP + UMP (R02327). Catalysed by uridine kinase: YB51_7290.
UMP <=> Uridine. dUTP + Uridine <=> dUDP + UMP (R02332). Catalysed by uridine kinase: YB51_7290.
Thiamin diphosphate <=> Thiamin monophosphate. Thiamin diphosphate + H2O <=> Thiamin monophosphate + Orthophosphate (R00615, EC 3.6.1.-). Catalysed by ribosome biogenesis GTPase / thiamine phosphate phosphatase: YB51_9205.
Thiamin diphosphate <=> Thiamin triphosphate. Thiamin diphosphate + ADP <=> Thiamin triphosphate + AMP (R11319, EC 2.7.4.3). Catalysed by adenylate kinase: YB51_0485.
Inositol 1-phosphate <=> myo-Inositol. Inositol 1-phosphate + H2O <=> myo-Inositol + Orthophosphate (R01185, EC 3.1.3.25). Catalysed by myo-inositol-1(or 4)-monophosphatase: YB51_5580.
Menaquinone <=> Menaquinol. Menaquinone + H+ + NADH <=> Menaquinol + NAD+ (R02964, EC 1.6.5.2). Catalysed by NAD(P)H dehydrogenase (quinone): YB51_7215.
UDP-N-acetylmuramoyl-L-alanyl-gamma-D-glutamyl-meso-2,6-diaminopimelate <=> UDP-N-acetylmuramoyl-L-alanyl-D-glutamyl-6-carboxy-L-lysyl-D-alanyl-D-alanine. ATP + UDP-N-acetylmuramoyl-L-alanyl-gamma-D-glutamyl-meso-2,6-diaminopimelate + D-Alanyl-D-alanine <=> ADP + Orthophosphate + UDP-N-acetylmuramoyl-L-alanyl-D-glutamyl-6-carboxy-L-lysyl-D-alanyl-D-alanine (R04617, EC 6.3.2.10). Catalysed by UDP-N-acetylmuramoyl-tripeptide--D-alanyl-D-alanine ligase: YB51_3160.
UDP-N-acetylmuramoyl-L-alanyl-D-glutamyl-6-carboxy-L-lysyl-D-alanyl-D-alanine <=> Undecaprenyl-diphospho-N-acetylmuramoyl-L-alanyl-D-glutamyl-meso-2,6-diaminopimeloyl-D-alanyl-D-alanine. UDP-N-acetylmuramoyl-L-alanyl-D-glutamyl-6-carboxy-L-lysyl-D-alanyl-D-alanine + di-trans,poly-cis-Undecaprenyl phosphate <=> UMP + Undecaprenyl-diphospho-N-acetylmuramoyl-L-alanyl-D-glutamyl-meso-2,6-diaminopimeloyl-D-alanyl-D-alanine (R05630, EC 2.7.8.13). Catalysed by phospho-N-acetylmuramoyl-pentapeptide-transferase: YB51_7810.
Undecaprenyl-diphospho-N-acetylmuramoyl-L-alanyl-D-glutamyl-meso-2,6-diaminopimeloyl-D-alanyl-D-alanine <=> Undecaprenyl-diphospho-N-acetylmuramoyl-(N-acetylglucosamine)-L-alanyl-D-glutamyl-meso-2,6-diaminopimeloyl-D-alanyl-D-alanine. Undecaprenyl-diphospho-N-acetylmuramoyl-L-alanyl-D-glutamyl-meso-2,6-diaminopimeloyl-D-alanyl-D-alanine + UDP-N-acetyl-alpha-D-glucosamine <=> Undecaprenyl-diphospho-N-acetylmuramoyl-(N-acetylglucosamine)-L-alanyl-D-glutamyl-meso-2,6-diaminopimeloyl-D-alanyl-D-alanine + UDP (R05032, EC 2.4.1.227). Catalysed by UDP-N-acetylglucosamine--N-acetylmuramyl-(pentapeptide) pyrophosphoryl-undecaprenol N-acetylglucosamine transferase: YB51_2475.
Sucrose <=> D-Glucose + D-Fructose. Sucrose + H2O <=> D-Fructose + D-Glucose (R00801, EC 3.2.1.26). Catalysed by beta-fructofuranosidase: YB51_3225, YB51_8175.
Sucrose <=> D-Glucose 1-phosphate. Sucrose + Orthophosphate <=> D-Fructose + D-Glucose 1-phosphate (R00803, EC 2.4.1.7). Catalysed by sucrose phosphorylase: YB51_6875.
alpha,alpha'-Trehalose 6-phosphate <=> D-Glucose. H2O + alpha,alpha'-Trehalose 6-phosphate <=> D-Glucose + D-Glucose 6-phosphate (R00837, EC 3.2.1.93). Catalysed by trehalose-6-phosphate hydrolase: YB51_1100.
O-Succinyl-L-homoserine <=> 2-Oxobutanoate. O-Succinyl-L-homoserine + H2O <=> 2-Oxobutanoate + Succinate + Ammonia (R00999, EC 2.5.1.48). Catalysed by cystathionine gamma-synthase: YB51_6910.
O-Succinyl-L-homoserine <=> L-Homocysteine. O-Succinyl-L-homoserine + Hydrogen sulfide <=> L-Homocysteine + Succinate (R01288, EC 2.5.1.48). Catalysed by cystathionine gamma-synthase: YB51_6910.
(Indol-3-yl)acetamide <=> Indole-3-acetate. (Indol-3-yl)acetamide + H2O <=> Indole-3-acetate + Ammonia (R03096, EC 3.5.1.4). Catalysed by amidase: YB51_1520.
Nicotinate D-ribonucleotide <=> Nicotinate. Nicotinate D-ribonucleotide + Diphosphate + ADP + Orthophosphate <=> Nicotinate + 5-Phospho-alpha-D-ribose 1-diphosphate + ATP + H2O + H+ (R01724, EC 6.3.4.21). Catalysed by nicotinate phosphoribosyltransferase: YB51_7475.
Nicotinate D-ribonucleotide <=> Nicotinate D-ribonucleoside. Nicotinate D-ribonucleotide + H2O <=> Nicotinate D-ribonucleoside + Orthophosphate (R03346, EC 3.1.3.5). Catalysed by 5'-nucleotidase: YB51_6805; 2',3'-cyclic-nucleotide 2'-phosphodiesterase / 3'-nucleotidase / 5'-nucleotidase: YB51_5120; 5'-nucleotidase / UDP-sugar diphosphatase: YB51_9655.
Nicotinate D-ribonucleoside <=> Nicotinate. Nicotinate D-ribonucleoside + Orthophosphate <=> Nicotinate + alpha-D-Ribose 1-phosphate + H+ (R02295, EC 2.4.2.1). Catalysed by purine-nucleoside phosphorylase: YB51_6460; purine-nucleoside phosphorylase: YB51_6455.
NAD+ <=> NADP+. ATP + NAD+ <=> ADP + NADP+ (R00104, EC 2.7.1.23). Catalysed by NAD+ kinase: YB51_5375.
dGDP <=> dGTP. dGTP + Pyruvate <=> dGDP + Phosphoenolpyruvate (R01858, EC 2.7.1.40). Catalysed by pyruvate kinase: YB51_6320.
dGDP <=> dGMP. ATP + dGMP <=> ADP + dGDP (R02090, EC 2.7.4.8). Catalysed by guanylate kinase: YB51_2055.
dCDP <=> dCMP. ATP + dCMP <=> ADP + dCDP (R01665, EC 2.7.4.25). Catalysed by CMP/dCMP kinase: YB51_3535.
L-Alanine <=> D-Alanine (R00401, EC 5.1.1.1). Catalysed by alanine racemase: YB51_8140.
L-Citrulline <=> L-Arginine. L-Arginine + H2O <=> L-Citrulline + Ammonia (R00552, EC 3.5.3.6). Catalysed by arginine deiminase: YB51_3865.
4-Guanidinobutanamide <=> 4-Guanidinobutanoate. 4-Guanidinobutanamide + H2O <=> 4-Guanidinobutanoate + Ammonia (R03180, EC 3.5.1.4). Catalysed by amidase: YB51_1520.
Pyridoxamine phosphate <=> Pyridoxamine. ATP + Pyridoxamine <=> ADP + Pyridoxamine phosphate (R02493, EC 2.7.1.35). Catalysed by pyridoxine kinase: YB51_1580, YB51_7005.
O-Phospho-L-serine <=> L-Cysteine. O-Phospho-L-serine + Hydrogen sulfide <=> L-Cysteine + Orthophosphate (R07274, EC 2.5.1.47). Catalysed by cysteine synthase: YB51_2115.
Thymine <=> Thymidine. Thymidine + Orthophosphate <=> Thymine + 2-Deoxy-D-ribose 1-phosphate (R01570, EC 2.4.2.2). Catalysed by pyrimidine-nucleoside phosphorylase: YB51_5490.
Thymidine <=> dTMP. ATP + Thymidine <=> ADP + dTMP (R01567, EC 2.7.1.21). Catalysed by thymidine kinase: YB51_4840.
dTTP <=> dTMP. dTTP + H2O <=> dTMP + Diphosphate (R11323, EC 3.6.1.-). Catalysed by nucleoside triphosphate pyrophosphatase: YB51_5115.
Thymidine <=> dTMP. dTMP + H2O <=> Thymidine + Orthophosphate (R01569, EC 3.1.3.5, 3.1.3.-). Catalysed by 5'-nucleotidase: YB51_6805; 2',3'-cyclic-nucleotide 2'-phosphodiesterase / 3'-nucleotidase / 5'-nucleotidase: YB51_5120; 5'-nucleotidase / UDP-sugar diphosphatase: YB51_9655; pyrimidine 5'-nucleotidase: YB51_4370.
Biotin <=> Biotinyl-5'-AMP. ATP + Biotin <=> Diphosphate + Biotinyl-5'-AMP (R01074, EC 6.3.4.15). Catalysed by BirA family transcriptional regulator, biotin operon repressor / biotin---[acetyl-CoA-carboxylase] ligase: YB51_7255.
Biotinyl-5'-AMP <=> Holo-[carboxylase]. Biotinyl-5'-AMP + Apo-[carboxylase] <=> AMP + Holo-[carboxylase] (R05145, EC 6.3.4.15). Catalysed by BirA family transcriptional regulator, biotin operon repressor / biotin---[acetyl-CoA-carboxylase] ligase: YB51_7255.
HCO3- <=> CO2. HCO3- + H+ <=> CO2 + H2O (R10092, EC 4.2.1.1). Catalysed by carbonic anhydrase: YB51_9340.
Starch <=> Dextrin. Starch <=> Dextrin + Maltose (R02112, EC 3.2.1.133). Catalysed by cyclomaltodextrinase / maltogenic alpha-amylase / neopullulanase: YB51_2645.
Starch <=> Cyclomaltodextrin (R11260, EC 2.4.1.19). Catalysed by cyclomaltodextrin glucanotransferase: Cyclomaltodextrin glucanotransferase (YB51_2665).
Cyclomaltodextrin <=> Maltodextrin. Cyclomaltodextrin + H2O <=> Maltodextrin (R03122, EC 3.2.1.54). Catalysed by cyclomaltodextrinase / maltogenic alpha-amylase / neopullulanase: YB51_2645.
Maltodextrin <=> Maltose. Maltodextrin + H2O <=> Maltose (R11262, EC 3.2.1.133). Catalysed by cyclomaltodextrinase / maltogenic alpha-amylase / neopullulanase: YB51_2645.
Maltose <=> D-Glucose. Amylose + n D-Glucose <=> n Maltose (R05196, EC 2.4.1.25). Catalysed by 4-alpha-glucanotransferase: YB51_1925, YB51_9740.
